Organism: Bacteroides sp. 4_3_47FAA
Category: Metabolite Pathway / Disease
Propagated by homology from SMP0290505

## Summary
The virB operon is the largest operon within the virulence regulon, consisting of 11 genes, virB1 to virB11, and is responsible for transferring T-DNA and effector proteins from the bacterium into the plant cell during infection. VirB1 encodes a lytic transglycosylase that degrades the bacterial peptidoglycan cell wall, facilitating insertion and assembly of T4SS. virB2 encodes the major pilin subunit, which is processed and polymerized to form the T-pilus, which is essential for DNA transfer to the plant cell. VirB3 encodes an inner membrane protein necessary for T-DNA secretion and it interacts with virb4 to facilitate formation of the T-pilus. virB4 and VirB11 encode ATPases that generates energy necessary for T-DNA transport across the membrane. VirB5 forms the minor pilin subunit of the T-pilus. virB6 encodes an inner mermbrane protein involved in the transport of virulence factors through the T4SS and also stabilizes virB5 and virB3 and virB7 formation. virB7 encodes an outer membrane lipoprotein, which together with virB9 anchor the T4SS to the bacterial outer membrane. VirB8 encodes a membrane protein that serves as a scaffold for T4SS assembly. virB9 encodes an outer membrane-associated protein that is part of the T4SS channel and lastly, virB10 encodes a transmembrane protein that forms part of the channel through which T-DNA as well as virB2 and virB5 factors are translocated.

Pathway: Virulence (virB operon activation) (SMP0646838)